One subsystem of EMBL GEMs Dialister invisus DSM 15470, a genome-scale metabolic model of Dialister invisus DSM 15470: 3 reactions and 5 genes.
The model file names no subsystems; reactions are grouped by the subsystem or pathway that their identifiers have in BiGG, VMH, KEGG or MetaCyc, so a group may be only a fragment of its pathway.

1. Murein L,D-endopeptidase (murein3px3p) (periplasm)
   H2O + Two disacharide linked murein units, tripeptide crosslinked tripeptide (A2pm->A2pm) (middle of chain) => Two linked disacharide tripeptide murein units (uncrosslinked, middle of chain)  (periplasm)
   Genes: WP_007069172.1 or sppA [WP_007069514_1] or WP_007069582.1

2. Murein lytic transglycosylase (murein3p3p) (periplasm)
   Two linked disacharide tripeptide murein units (uncrosslinked, middle of chain) => 2 N-Acetyl-D-glucosamine(anhydrous)N-Acetylmuramyl-tripeptide  (periplasm)
   Genes: GCWU000321_RS02060 [WP_007069417_1]

3. N-Acetyl-D-glucosamine(anhydrous)N-Acetylmuramyl-tripeptide amidase (periplasm)
   N-Acetyl-D-glucosamine(anhydrous)N-Acetylmuramyl-tripeptide + H2O => L-alanine-D-glutamate-meso-2,6-diaminoheptanedioate + N-Acetyl-D-glucosamine(anhydrous)N-Acetylmuramic acid  (periplasm)
   Genes: GCWU000321_RS02475 [WP_007069510_1]

Genes: GCWU000321_RS02475, WP_007069172.1, sppA, WP_007069582.1, GCWU000321_RS02060

Subsystem: Murein Recycling